BiGGr 562_20517: Anaplerotic Reactions
Organism: Escherichia coli (genome 562.20517)
8 reactions and 10 genes.

1. Isocitrate lyase, EC 4.1.3.1
   isocitrate(3-) -> glyoxylate + succinate(2-)  (cytosol)
   Genes: EMLEAOCG_03957

2. malate synthase, EC 2.3.3.9
   acetyl-CoA(4-) + glyoxylate + H2O -> coenzyme A(4-) + hydron + (S)-malate(2-)  (cytosol)
   Genes: EMLEAOCG_03958 or EMLEAOCG_05091

3. malic enzyme (NAD), EC 1.1.1.38, 1.1.1.39
   (S)-malate(2-) + NAD(1-) -> CO2 + NADH(2-) + pyruvate  (cytosol)
   Genes: EMLEAOCG_01748

4. malic enzyme (NADP), EC 1.1.1.40
   (S)-malate(2-) + NADP(3-) -> CO2 + NADPH(4-) + pyruvate  (cytosol)
   Genes: EMLEAOCG_00552

5. inorganic triphosphatase, EC 3.6.1.25
   H2O + triphosphate(4-) -> hydron + phosphate + diphosphate(3-)  (cytosol)
   Genes: EMLEAOCG_00508 or EMLEAOCG_00281

6. inorganic diphosphatase
   H2O + diphosphate(3-) -> hydron + 2 phosphate  (cytosol)
   Genes: EMLEAOCG_00281 or EMLEAOCG_00508 or EMLEAOCG_03688

7. phosphoenolpyruvate carboxykinase, EC 4.1.1.49
   ATP(4-) + oxaloacetate(2-) -> ADP(3-) + CO2 + phosphonatoenolpyruvate  (cytosol)
   Genes: EMLEAOCG_04680

8. phosphoenolpyruvate carboxylase, EC 4.1.1.31
   CO2 + H2O + phosphonatoenolpyruvate -> hydron + oxaloacetate(2-) + phosphate  (cytosol)
   Genes: EMLEAOCG_04018

Genes: EMLEAOCG_00281, EMLEAOCG_00508, EMLEAOCG_03688, EMLEAOCG_04680, EMLEAOCG_01748, EMLEAOCG_03957, EMLEAOCG_04018, EMLEAOCG_03958, EMLEAOCG_05091, EMLEAOCG_00552